Phenylalanine metabolism in Pseudomonas putida S12
Subsystem of AGORA2 Pseudomonas putida S12, a genome-scale metabolic model of Pseudomonas putida S12, version 2.01. It holds 23 reactions and 44 genes.
Reactions are grouped by the subsystem they have in other AGORA2 strains.

1. 3-deoxy-D-arabino-heptulosonate 7-phosphate synthetase (DDPA), EC 4.1.2.15
   D-Erythrose 4-phosphate + H2O + Phosphoenolpyruvate => 2-Dehydro-3-deoxy-D-arabino-heptonate 7-phosphate + phosphate  (cytoplasm)
   Genes: (RPPX_RS18835 or RPPX_RS22990) and RPPX_RS16780 and unknown gene

2. 3-dehydroquinate synthase (DHQS), EC 4.2.3.4
   2-Dehydro-3-deoxy-D-arabino-heptonate 7-phosphate => 3-Dehydroquinate + phosphate  (cytoplasm)
   Genes: RPPX_RS11115

3. 3-dehydroquinate dehydratase, irreversible (DHQTi), EC 4.2.1.10
   3-Dehydroquinate => 3-Dehydroshikimate + H2O  (cytoplasm)
   Genes: RPPX_RS23210 or RPPX_RS06405 or RPPX_RS19235

4. shikimate dehydrogenase (SHK3Dr), EC 1.1.1.25
   3-Dehydroshikimate + H+ + NADPH <=> NADP+ + Shikimate  (cytoplasm)
   Genes: RPPX_RS09000 or RPPX_RS20255 or RPPX_RS23215 or RPPX_RS19230 or RPPX_RS25520

5. shikimate kinase (SHKK), EC 2.7.1.71
   ATP + Shikimate => ADP + H+ + Shikimate 5-phosphate  (cytoplasm)
   Genes: 1215087.3.5472_1.peg

6. 3-phosphoshikimate 1-carboxyvinyltransferase (PSCVT), EC 2.5.1.19
   Phosphoenolpyruvate + Shikimate 5-phosphate <=> 5-O-(1-Carboxyvinyl)-3-phosphoshikimate + phosphate  (cytoplasm)
   Genes: 1215087.3.5532_23.peg

7. chorismate synthase (CHORS), EC 4.2.3.5
   5-O-(1-Carboxyvinyl)-3-phosphoshikimate => chorismate + phosphate  (cytoplasm)
   Genes: 1215087.3.3092.peg

8. chorismate mutase (CHORM), EC 5.4.99.5
   chorismate => Prephenate  (cytoplasm)
   Genes: 1215087.3.5531_10_13.peg

9. L-arogenate:2-oxoglutarate aminotransferase (LARGNAT), EC 2.6.1.57
   L-Arogenate + Oxaloacetate <=> L-aspartate + Prephenate  (cytoplasm)
   Genes: 1215087.3.1060_21.peg or 1215087.3.1343_16.peg or 1215087.3.1990_16.peg or 1215087.3.2049_21.peg or 1215087.3.2495_21.peg or 1215087.3.2809_21.peg or 1215087.3.3331_20.peg or 1215087.3.3538_21.peg or 1215087.3.3841_21.peg or 1215087.3.3872_21.peg or 1215087.3.406_21.peg or 1215087.3.4247_21.peg or 1215087.3.5588_21.peg or 1215087.3.761_21.peg or 1215087.3.939_21.peg

10. prephenate dehydratase (PPNDH), EC 4.2.1.51
   H+ + Prephenate => CO2 + H2O + keto-phenylpyruvate  (cytoplasm)
   Genes: 1215087.3.5531_10_13.peg

11. Phenylalanine Transaminase (PHETA1), EC 2.6.1.1, 2.6.1.42, 2.6.1.5, 2.6.1.57, 2.6.1.58, 2.6.1.9
   2-Oxoglutarate + L-phenylalanine <=> L-glutamate + keto-phenylpyruvate  (cytoplasm)
   Genes: 1215087.3.1060_21.peg or 1215087.3.1343_16.peg or 1215087.3.1990_16.peg or 1215087.3.2049_21.peg or 1215087.3.2495_21.peg or 1215087.3.2809_21.peg or 1215087.3.3331_20.peg or 1215087.3.3538_21.peg or 1215087.3.3841_21.peg or 1215087.3.3872_21.peg or 1215087.3.406_21.peg or 1215087.3.4247_21.peg or 1215087.3.5588_21.peg or 1215087.3.761_21.peg or 1215087.3.939_21.peg

12. Phenylpyruvate:Oxygen Oxidoreductase (Hydroxylating, Decarboxylating) (PPOR), EC 1.13.11.27
   O2 + keto-phenylpyruvate => 2-Hydroxyphenylacetate + CO2  (cytoplasm)
   Genes: RPPX_RS21180 or RPPX_RS20010

13. 2,3-dihydroxycinnamate 1,2-dioxygenase (DHCINDO), EC 1.13.11.16
   2,3-dihydroxicinnamic acid + O2 => H+ + 2-hydroxy-6-ketononatrienedioate  (cytoplasm)
   Genes: RPPX_RS27725

14. 2-hydroxy-6-ketononotrienedioate hydrolase (HKNTDH), EC 3.7.1.14
   H2O + 2-hydroxy-6-ketononatrienedioate => Fumarate + H+ + 2-Oxopent-4-enoate  (cytoplasm)
   Genes: RPPX_RS28040

15. 2-oxopent-4-enoate hydratase (OP4ENH), EC 4.2.1.80
   H2O + 2-Oxopent-4-enoate => 4-Hydroxy-2-oxopentanoate  (cytoplasm)
   Genes: RPPX_RS28035 or RPPX_RS24660

16. 4-hydroxy-2-oxopentanoate aldolase (HOPNTAL), EC 4.1.3.39
   4-Hydroxy-2-oxopentanoate => Acetaldehyde + Pyruvate  (cytoplasm)
   Genes: RPPX_RS28025

17. 2,3-dihydroxypheylpropionate 1,2-dioxygenase (HPPPNDO), EC 1.13.11.16
   3-(2,3-Dihydroxyphenyl)propanoate + O2 => H+ + 2-Hydroxy-6-oxonona-2,4-diene-1,9-dioate  (cytoplasm)
   Genes: RPPX_RS27725

18. 2-hydroxy-6-ketonona-2,4-dienedioic acid hydrolase (HKNDDH), EC 3.7.1.-
   H2O + 2-Hydroxy-6-oxonona-2,4-diene-1,9-dioate => H+ + 2-Oxopent-4-enoate + Succinate  (cytoplasm)
   Genes: RPPX_RS28040

19. Phenylacetate Coenzyme A Ligase (PACCOAL), EC 6.2.1.30
   ATP + CoA + phenylacetate => AMP + phenylacetyl-CoA(4-) + Diphosphate  (cytoplasm)
   Genes: RPPX_RS27635 or RPPX_RS27590 or RPPX_RS22185

20. L-Phenylalanine,tetrahydrobiopterin:oxygen oxidoreductase (PHE4MO), EC 1.14.16.1
   O2 + L-phenylalanine + 5,6,7,8-tetrahydrobiopterin => 6,7-dihydrobiopterin + H2O + L-tyrosine  (cytoplasm)
   Genes: RPPX_RS02340

21. L-Phenylalanine, Tetrahydrobiopterin:Oxygen Oxidoreductase (4-Hydroxylating) (PHETHPTOX2)
   O2 + L-phenylalanine + 5,6,7,8-tetrahydrobiopterin => 4a-hydroxytetrahydrobiopterin + L-tyrosine  (cytoplasm)
   Genes: RPPX_RS02340

22. L-Phenylalanine Carboxy-Lyase (PHYCBOXL), EC 4.1.1.28, 4.1.1.53
   H+ + L-phenylalanine => CO2 + 2-phenylethanamine  (cytoplasm)
   Genes: RPPX_RS20000

23. Quinate:pyrroloquinoline-quinone 5-oxidoreductase (QUIDH), EC 1.1.99.25
   Pyrroloquinoline-quinone + Quinate => 3-Dehydroquinate + Reduced pyrroloquinoline-quinone  (cytoplasm)
   Genes: RPPX_RS20535